Organism: Rattus norvegicus
Category: Metabolite Pathway / Metabolic
Propagated by homology from SMP0019844

Reactions among these elements:
1. Dihydroxyacetone phosphate + NADH => Glycerol 3-phosphate + NAD; enzyme: Glycerol-3-phosphate dehydrogenase [NAD(+)], cytoplasmic
2. Docosanoyl-CoA + Glycerol 3-phosphate => Coenzyme A + LysoPA(22:0/0:0); enzyme: Glycerol-3-phosphate acyltransferase (Gpat2)
3. LysoPA(22:0/0:0) + γ-Linolenoyl-CoA => Coenzyme A + PA(22:0/18:3(6Z,9Z,12Z)); enzyme: 1-Acyl-sn-glycerol-3-phosphate acyltransferase
4. PA(22:0/18:3(6Z,9Z,12Z)) + Water => DG(22:0/18:3(6Z,9Z,12Z)/0:0) + Phosphate; enzyme: Phosphatidate phosphatase
5. DG(22:0/18:3(6Z,9Z,12Z)/0:0) + Adrenoyl-CoA => TG(22:0/18:3(6Z,9Z,12Z)/22:4(7Z,10Z,13Z,16Z)) + Coenzyme A; enzyme: Diacylglycerol O-acyltransferase

Proteins:
Glycerol-3-phosphate dehydrogenase [NAD(+)], cytoplasmic (Gpd1, Q5I0F4)

Metabolites:
Adrenoyl-CoA; Coenzyme A; DG(22:0/18:3(6Z,9Z,12Z)/0:0); Dihydroxyacetone phosphate; Docosanoyl-CoA; Glycerol 3-phosphate; Hydrogen Ion; LysoPA(22:0/0:0); NAD; NADH; PA(22:0/18:3(6Z,9Z,12Z)); Phosphate; TG(22:0/18:3(6Z,9Z,12Z)/22:4(7Z,10Z,13Z,16Z)); Water; γ-Linolenoyl-CoA

Description:
A triglyceride (TG, triacylglycerol, TAG, or triacylglyceride) is an ester derived from glycerol and three fatty acids. Triglycerides are the main constituents of body fat in humans and other animals, as well as vegetable fat. They are also present in the blood to enable the bidirectional transference of adipose fat and blood glucose from the liver, and are a major component of human skin oils. (Wikipedia) De novo biosynthesis of triglycerides is also known as the phosphatidic acid pathway, and it is mainly associated with the liver and adipose tissue. All membrane-localized enzymes are coloured dark green in the image. First, dihydroxyacetone phosphate (or glycerone phosphate) from glycolysis is used by the cytosolic enzyme glycerol-3-phosphate dehydrogenase [NAD(+)] to synthesize sn-glycerol 3-phosphate. Second, the mitochondrial outer membrane enzyme glycerol-3-phosphate acyltransferase esterifies an acyl-group to the sn-1 position of sn-glycerol 3-phosphate to form 1-acyl-sn-glycerol 3-phosphate (lysophosphatidic acid or LPA). The next three steps are localized to the endoplasmic reticulum membrane. The enzyme 1-acyl-sn-glycerol-3-phosphate acyltransferase converts LPA into phosphatidic acid (1,2-diacyl-sn-glycerol 3-phosphate) by esterifying an acyl-group to the sn-2 position of the glycerol backbone. Next, magnesium-dependent phosphatidate phosphatase catalyzes the conversion of phosphatidic acid into diacylglycerol. Last, the enzyme diacylglycerol O-acyltransferase synthesizes triacylglycerol from diacylglycerol and a fatty acyl-CoA.

References:
PMID 15057822, PMID 22673903

Pathway: De Novo Triacylglycerol Biosynthesis TG(22:0/18:3(6Z,9Z,12Z)/22:4(7Z,10Z,13Z,16Z)) (SMP0169688)